Pathway: Glycerolipid metabolism - Bacillus cereus E33L
KEGG pathway bcz00561
Organism: Bacillus cereus E33L (Prokaryotes > Bacteria > Bacilli > Bacillus)
Projected from a reference pathway through KEGG orthologs, so not all of it need apply to this organism.
Class: Metabolism > Lipid metabolism

Acylglycerol degradation (module M00098, partly present):
1) Triacylglycerol => 1,2-Diacyl-sn-glycerol. Triacylglycerol + H2O <=> 1,2-Diacyl-sn-glycerol + Fatty acid (R02250, EC 3.1.1.3). Catalysed by triacylglycerol lipase: BCE33L2353, BCE33L4616.
2) 1,2-Diacyl-sn-glycerol => 1-Acylglycerol. 1,2-Diacyl-sn-glycerol + H2O <=> 1-Acylglycerol + Fatty acid (R02687, EC 3.1.1.3). Catalysed by triacylglycerol lipase: BCE33L2353, BCE33L4616.
3) 1-Acylglycerol => Glycerol. Reaction R01351. No gene is listed for this step.

Further reactions:
* 1-Acyl-sn-glycerol 3-phosphate => Phosphatidate. Phosphatidate + CoA <=> 1-Acyl-sn-glycerol 3-phosphate + Acyl-CoA (R02241, EC 2.3.1.51). Catalysed by 1-acyl-sn-glycerol-3-phosphate acyltransferase: BCE33L0197, plsC (BCE33L2024).
* Glycerol => sn-Glycerol 3-phosphate. ATP + Glycerol <=> ADP + sn-Glycerol 3-phosphate (R00847, EC 2.7.1.30). Catalysed by glycerol kinase: glpK (BCE33L0938).
* Acyl phosphate + sn-Glycerol 3-phosphate => 1-Acyl-sn-glycerol 3-phosphate. Acyl phosphate + sn-Glycerol 3-phosphate <=> 1-Acyl-sn-glycerol 3-phosphate + Orthophosphate (R12241, EC 2.3.1.275). Catalysed by acyl phosphate:glycerol-3-phosphate acyltransferase: BCE33L3311, pE33L466_0417.
* 1,2-Diacyl-sn-glycerol => Phosphatidate. ATP + 1,2-Diacyl-sn-glycerol <=> ADP + Phosphatidate (R02240, EC 2.7.1.107). Catalysed by diacylglycerol kinase (ATP): BCE33L0294.
* 1,2-Diacyl-sn-glycerol => 3-D-Glucosyl-1,2-diacylglycerol. UDP-glucose + 1,2-Diacyl-sn-glycerol <=> UDP + 3-D-Glucosyl-1,2-diacylglycerol (R02689, EC 2.4.1.315). Catalysed by processive 1,2-diacylglycerol beta-glucosyltransferase: ugtP (BCE33L0422).
* 3-D-Glucosyl-1,2-diacylglycerol => Diglucosyldiacylglycerol. 3-D-Glucosyl-1,2-diacylglycerol + UDP-glucose <=> Diglucosyldiacylglycerol + UDP (R04377, EC 2.4.1.315). Catalysed by processive 1,2-diacylglycerol beta-glucosyltransferase: ugtP.
* Diglucosyldiacylglycerol => Glycerophosphoglycoglycerolipid. Phosphatidylglycerol + Diglucosyldiacylglycerol <=> 1,2-Diacyl-sn-glycerol + Glycerophosphoglycoglycerolipid (R05081, EC 2.7.8.20). Catalysed by lipoteichoic acid synthase: possible sulfatase (BCE33L1301), BCE33L2666, BCE33L3517, BCE33L4928.
* alpha-Kojibiosyldiacylglycerol => Glycerophosphoglycoglycerolipid. Phosphatidylglycerol + alpha-Kojibiosyldiacylglycerol <=> 1,2-Diacyl-sn-glycerol + Glycerophosphoglycoglycerolipid (R10849, EC 2.7.8.20). Catalysed by lipoteichoic acid synthase: possible sulfatase, BCE33L2666, BCE33L3517, BCE33L4928.
* D-Glyceraldehyde <=> D-Glycerate. D-Glyceraldehyde + NAD+ + H2O <=> D-Glycerate + NADH + H+ (R01752, EC 1.2.1.3). Catalysed by aldehyde dehydrogenase (NAD+): BCE33L1178, aldA (BCE33L2556), dhaS (BCE33L3263).
* D-Glycerate => 2-Phospho-D-glycerate. D-Glycerate + ATP <=> 2-Phospho-D-glycerate + ADP (R08572, EC 2.7.1.165). Catalysed by glycerate 2-kinase: garK (BCE33L0146).
* Acyl-[acyl-carrier protein] => Acyl phosphate. Acyl-[acyl-carrier protein] + Orthophosphate <=> Acyl phosphate + Acyl-carrier protein (R12240, EC 2.3.1.274). Catalysed by phosphate acyltransferase: plsX (BCE33L3612).
